One subsystem of AGORA2 Enterococcus faecalis T10, a genome-scale metabolic model of Enterococcus faecalis T10, version 2.01: 156 reactions and 21 genes (part 2 of 2).

- Glycerol 3-phosphate + proton + fa1coa,Iso-C14:0 CoA Isotetradecanoyl-CoA => 1-isotetradecanoyl-sn-glycerol 3-phosphate (12-methyl-tridecanoyl, iso-C14) + Coenzyme A in the cytosol. isotetradecanoyl-glycerol-3-phosphate O-acyltransferase (EC 2.3.1.15), encoded by unknown gene and WMW_RS15780. MetaNetX MNXR28664.
- 1-isotetradecanoyl-sn-glycerol 3-phosphate (12-methyl-tridecanoyl, iso-C14) + fa1coa,Iso-C14:0 CoA Isotetradecanoyl-CoA => Coenzyme A + proton + 1,2-diisotetradecanoyl-sn-glycerol 3-phosphate (12-methyl-tridecanoyl, iso-C14) in the cytosol. isotetradecanoyl-1-acylglycerol-3-phosphate O-acyltransferase (EC 2.3.1.51), encoded by WMW_RS13815. MetaNetX MNXR28673.
- CTP + proton + 1,2-diisotetradecanoyl-sn-glycerol 3-phosphate (12-methyl-tridecanoyl, iso-C14) => CDP-1,2-diisotetradecanoylglycerol (12-methyl-tridecanoyl, iso-C14) + Diphosphate in the cytosol. isotetradecanoyl-phosphatidate cytidylyltransferase (EC 2.7.7.41), encoded by WMW_RS13065. MetaNetX MNXR80503.
- CDP-1,2-diisotetradecanoylglycerol (12-methyl-tridecanoyl, iso-C14) + Glycerol 3-phosphate => CMP + proton + Phosphatidylglycerophosphate (12-methyltridecanoyl, iso-C14) in the cytosol. isotetradecanoyl-CDPdiacylglycerolsn-glycerol-3-phosphate 3-phosphatidyltransferase (EC 2.7.8.5), encoded by WMW_RS15960. MetaNetX MNXR28718.
- Glycerol 3-phosphate + proton + fa3coa,Iso-C15:0 CoA Isopentadecanoyl-CoA => 1-isopentadecanoyl-sn-glycerol 3-phosphate (13-methyl-tetradecanoyl, iso-C15) + Coenzyme A in the cytosol. isopentadecanoyl-glycerol-3-phosphate O-acyltransferase (EC 2.3.1.15), encoded by WMW_RS15780 and unknown gene. MetaNetX MNXR28665.
- 1-isopentadecanoyl-sn-glycerol 3-phosphate (13-methyl-tetradecanoyl, iso-C15) + fa3coa,Iso-C15:0 CoA Isopentadecanoyl-CoA => Coenzyme A + proton + 1,2-diisopentadecanoyl-sn-glycerol 3-phosphate (13-methyl-tetradecanoyl, iso-C15) in the cytosol. isopentadecanoyl-1-acylglycerol-3-phosphate O-acyltransferase (EC 2.3.1.51), encoded by WMW_RS13815. MetaNetX MNXR28674.
- CTP + proton + 1,2-diisopentadecanoyl-sn-glycerol 3-phosphate (13-methyl-tetradecanoyl, iso-C15) => CDP-1,2-diisopentadecanoylglycerol (13-methyl-tetradecanoyl, iso-C15) + Diphosphate in the cytosol. isopentadecanoyl-phosphatidate cytidylyltransferase (EC 2.7.7.41), encoded by WMW_RS13065. MetaNetX MNXR80504.
- CDP-1,2-diisopentadecanoylglycerol (13-methyl-tetradecanoyl, iso-C15) + Glycerol 3-phosphate => CMP + proton + Phosphatidylglycerophosphate (13-methyltetradecanoyl, iso-C15) in the cytosol. isopentadecanoyl-CDPdiacylglycerolsn-glycerol-3-phosphate 3-phosphatidyltransferase (EC 2.7.8.5), encoded by WMW_RS15960. MetaNetX MNXR28719.
- Glycerol 3-phosphate + proton + fa6coa,Iso-C16:0 CoA Isohexadecanoyl-CoA => 1-isohexadecanoyl-sn-glycerol 3-phosphate (14-methyl-pentadecanoyl, iso-C16) + Coenzyme A in the cytosol. isohexadecanoyl-glycerol-3-phosphate O-acyltransferase (EC 2.3.1.15), encoded by WMW_RS15780 and unknown gene. MetaNetX MNXR28667.
- 1-isohexadecanoyl-sn-glycerol 3-phosphate (14-methyl-pentadecanoyl, iso-C16) + fa6coa,Iso-C16:0 CoA Isohexadecanoyl-CoA => Coenzyme A + proton + 1,2-diisohexadecanoyl-sn-glycerol 3-phosphate (14-methyl-pentadecanoyl, iso-C16) in the cytosol. isohexadecanoyl-1-acylglycerol-3-phosphate O-acyltransferase (EC 2.3.1.51), encoded by WMW_RS13815. MetaNetX MNXR28676.
- CTP + proton + 1,2-diisohexadecanoyl-sn-glycerol 3-phosphate (14-methyl-pentadecanoyl, iso-C16) => CDP-1,2-diisohexadecanoylglycerol (14-methyl-pentadecanoyl, iso-C16) + Diphosphate in the cytosol. isohexadecanoyl-phosphatidate cytidylyltransferase (EC 2.7.7.41), encoded by WMW_RS13065. MetaNetX MNXR80506.
- CDP-1,2-diisohexadecanoylglycerol (14-methyl-pentadecanoyl, iso-C16) + Glycerol 3-phosphate => CMP + proton + Phosphatidylglycerophosphate (14-methylpentadecanoyl, iso-C16) in the cytosol. isohexadecanoyl-CDPdiacylglycerolsn-glycerol-3-phosphate 3-phosphatidyltransferase (EC 2.7.8.5), encoded by WMW_RS15960. MetaNetX MNXR28721.
- Glycerol 3-phosphate + fa11coa, Iso-C17:0 CoA Isoheptadecanoyl-CoA => 1-isoheptadecanoyl-sn-glycerol 3-phosphate (15-methyl-hexadecanoyl, iso-C17) + Coenzyme A in the cytosol. isoheptadecanoyl-glycerol-3-phosphate O-acyltransferase (EC 2.3.1.15), encoded by unknown gene and WMW_RS15780. MetaNetX MNXR28662.
- 1-isoheptadecanoyl-sn-glycerol 3-phosphate (15-methyl-hexadecanoyl, iso-C17) + fa11coa, Iso-C17:0 CoA Isoheptadecanoyl-CoA => Coenzyme A + 1,2-diisoheptadecanoyl-sn-glycerol 3-phosphate (15-methyl-hexadecanoyl, iso-C17) in the cytosol. isoheptadecanoyl-1-acylglycerol-3-phosphate O-acyltransferase (EC 2.3.1.51), encoded by WMW_RS13815. MetaNetX MNXR28672.
- CTP + proton + 1,2-diisoheptadecanoyl-sn-glycerol 3-phosphate (15-methyl-hexadecanoyl, iso-C17) => CDP-1,2-diisoheptadecanoylglycerol (15-methyl-hexadecanoyl, iso-C17) + Diphosphate in the cytosol. isoheptadecanoyl-phosphatidate cytidylyltransferase (EC 2.7.7.41), encoded by WMW_RS13065. MetaNetX MNXR80501.
- CDP-1,2-diisoheptadecanoylglycerol (15-methyl-hexadecanoyl, iso-C17) + Glycerol 3-phosphate => CMP + proton + Phosphatidylglycerophosphate (15-methyl-hexadecanoyl, iso-C17) in the cytosol. isoheptadecanoyl-CDPdiacylglycerolsn-glycerol-3-phosphate 3-phosphatidyltransferase (EC 2.7.8.5), encoded by WMW_RS15960. MetaNetX MNXR28716.
- Water + Phosphatidylglycerophosphate (15-methyl-hexadecanoyl, iso-C17) => Phosphatidylglycerol (15-methyl-hexadecanoyl, iso-C17) + hydrogenphosphate in the cytosol. isoheptadecanoyl-Phosphatidylglycerophosphate phosphohydrolase (EC 3.1.3.27), no gene assigned. MetaNetX MNXR28722.
- CDP-1,2-diisoheptadecanoylglycerol (15-methyl-hexadecanoyl, iso-C17) + L-serine => CMP + proton + Phosphatidylserine (15-methyl-hexadecanoyl, iso-C17) in the cytosol. isoheptadecanoyl-CDPdiacylglycerol-serine O-phosphatidyltransferase (EC 2.7.8.8), no gene assigned. MetaNetX MNXR28683.
- proton + Phosphatidylserine (15-methyl-hexadecanoyl, iso-C17) => Carbon dioxide + Phosphatidylethanolamine (15-methyl-hexadecanoyl, iso-C17) in the cytosol. isoheptadecanoyl-phosphatidylserine decarboxylase (EC 4.1.1.65), no gene assigned. MetaNetX MNXR28689.
- Water + 1,2-diisoheptadecanoyl-sn-glycerol 3-phosphate (15-methyl-hexadecanoyl, iso-C17) => 1,2-Diisoheptadecanoyl-sn-glycerol + hydrogenphosphate in the cytosol. isoheptadecanoyl-phosphatidic acid phosphatase (EC 3.1.3.4), no gene assigned. MetaNetX MNXR28695.
- 1,2-Diisoheptadecanoyl-sn-glycerol + ATP => ADP + proton + 1,2-diisoheptadecanoyl-sn-glycerol 3-phosphate (15-methyl-hexadecanoyl, iso-C17) in the cytosol. isoheptadecanoyl-Diacylglycerol kinase (EC 2.7.1.107), encoded by WMW_RS12715. MetaNetX MNXR28710.
- CTP + Glycerol 3-phosphate + proton => CDPglycerol + Diphosphate in the cytosol. glycerol-3-phosphate cytidylyltransferase (EC 2.7.7.39), encoded by WMW_RS11865. MetaNetX MNXR99874.
- Glycerol 3-phosphate + Nicotinamide adenine dinucleotide <=> Dihydroxyacetone phosphate + proton + Nicotinamide adenine dinucleotide - reduced in the cytosol. Glycerol-3-Phosphate Dehydrogenase (NAD) (EC 1.1.1.94), encoded by WMW_RS10750. MetaNetX MNXR2438.
- Dihydroxyacetone phosphate + Water => glycerone + hydrogenphosphate in the cytosol. Alkaline Phosphatase (EC 3.1.3.1), encoded by WMW_RS15175. MetaNetX MNXR662.
- Glycerol 3-phosphate + Nicotinamide adenine dinucleotide phosphate => Dihydroxyacetone phosphate + proton + Nicotinamide adenine dinucleotide phosphate - reduced in the cytosol. glycerol-3-phosphate dehydrogenase (NADP) (EC 1.1.1.94), encoded by WMW_RS10750. Rhea 11099; KEGG R00844; MetaNetX MNXR99877.
- Glycerol 3-phosphate + O2 => Dihydroxyacetone phosphate + Hydrogen peroxide in the cytosol. glycerol 3 phosphate oxidase (EC 1.1.3.21), encoded by WMW_RS11255. MetaNetX MNXR14674.
- CDP-1,2-dioctadecanoylglycerol + L-serine => CMP + proton + phosphatidylserine (dioctadecanoyl, n-C18:0) in the cytosol. Phosphatidylserine syntase (n-C18:0) (EC 2.7.8.8), no gene assigned. MetaNetX MNXR69817.
- proton + phosphatidylserine (dioctadecanoyl, n-C18:0) => Carbon dioxide + phosphatidylethanolamine (dioctadecanoyl, n-C18:0) in the cytosol. Phosphatidylserine decarboxylase (n-C18:0) (EC 4.1.1.65), no gene assigned. MetaNetX MNXR69806.
- Acetyl-CoA + Water + 2,3,4,5-Tetrahydrodipicolinate <=> N Acetyl L 2 amino 6 oxopimelate + Coenzyme A in the cytosol. apolipoprotein N acyl transferase (EC 2.3.1.-), encoded by 1169295.3.1435.peg. MetaNetX MNXR7835.
- 1,2-Diacyl-sn-glycerol (didodecanoyl, n-C12:0) + ATP => ADP + proton + 1,2-didodecanoyl-sn-glycerol 3-phosphate in the cytosol. diacylglycerol kinase (n-C12:0) (EC 2.7.1.107), encoded by WMW_RS12715. MetaNetX MNXR94179.
- 1,2-Diacyl-sn-glycerol (ditetradecanoyl, n-C14:0) + ATP => ADP + proton + 1,2-ditetradecanoyl-sn-glycerol 3-phosphate in the cytosol. diacylglycerol kinase (n-C14:0) (EC 2.7.1.107), encoded by WMW_RS12715. MetaNetX MNXR94180.
- 1,2-Diacyl-sn-glycerol (ditetradec-7-enoyl, n-C14:1) + ATP => ADP + proton + 1,2-ditetradec-7-enoyl-sn-glycerol 3-phosphate in the cytosol. diacylglycerol kinase (n-C14:1) (EC 2.7.1.107), encoded by WMW_RS12715. MetaNetX MNXR94181.
- 1,2-Diacyl-sn-glycerol (dihexadecanoyl, n-C16:0) + ATP => ADP + proton + 1,2-dihexadecanoyl-sn-glycerol 3-phosphate in the cytosol. diacylglycerol kinase (n-C16:0) (EC 2.7.1.107), encoded by WMW_RS12715. MetaNetX MNXR82117.
- 1,2-Diacyl-sn-glycerol (dihexadec-9-enoyl, n-C16:1) + ATP => ADP + proton + 1,2-dihexadec-9-enoyl-sn-glycerol 3-phosphate in the cytosol. diacylglycerol kinase (n-C16:1) (EC 2.7.1.107), encoded by WMW_RS12715. MetaNetX MNXR94182.
- 1,2-Diacyl-sn-glycerol (dioctadec-11-enoyl, n-C18:1) + ATP => ADP + proton + 1,2-dioctadec-11-enoyl-sn-glycerol 3-phosphate in the cytosol. diacylglycerol kinase (n-C18:1) (EC 2.7.1.107), encoded by WMW_RS12715. MetaNetX MNXR94184.
- sn-Glycero-3-phosphocholine + Water => Choline + Glycerol 3-phosphate + proton in the cytosol. Glycerophosphodiester Phosphodiesterase (Glycerophosphocholine) (EC 3.1.4.2, 3.1.4.46), encoded by WMW_RS11835 or WMW_RS06225 or WMW_RS11150 or WMW_RS14345. Rhea 16064; KEGG R01030; MetaNetX MNXR100410.
- 1,2-Dianteisopentadecanoyl-sn-glycerol + ATP => ADP + proton + 1,2-dianteisopentadecanoyl-sn-glycerol 3-phosphate (12-methyl-tetradecanoyl, anteiso-C15) in the cytosol. anteisopentadecanoyl-Diacylglycerol kinase (EC 2.7.1.107), encoded by WMW_RS12715. MetaNetX MNXR28714.
- 1,2-Diisohexadecanoyl-sn-glycerol + ATP => ADP + proton + 1,2-diisohexadecanoyl-sn-glycerol 3-phosphate (14-methyl-pentadecanoyl, iso-C16) in the cytosol. isohexadecanoyl-Diacylglycerol kinase (EC 2.7.1.107), encoded by WMW_RS12715. MetaNetX MNXR28715.
- 1,2-Diisopentadecanoyl-sn-glycerol + ATP => ADP + proton + 1,2-diisopentadecanoyl-sn-glycerol 3-phosphate (13-methyl-tetradecanoyl, iso-C15) in the cytosol. isopentadecanoyl-Diacylglycerol kinase (EC 2.7.1.107), encoded by WMW_RS12715. MetaNetX MNXR28713.
- 1,2-Diisotetradecanoyl-sn-glycerol + ATP => ADP + proton + 1,2-diisotetradecanoyl-sn-glycerol 3-phosphate (12-methyl-tridecanoyl, iso-C14) in the cytosol. isotetradecanoyl-Diacylglycerol kinase (EC 2.7.1.107), encoded by WMW_RS12715. MetaNetX MNXR28712.
- 1-Acyl-sn-glycero-3-phosphoethanolamine (n-C12:0) + Water => laurate + sn-Glycero-3-phosphoethanolamine + proton in the cytosol. Lysophospholipase L1 (2-acylglycerophosphoethanolamine, n-C12:0) (EC 3.1.1.5), encoded by WMW_RS03965. MetaNetX MNXR94194.
- sn-Glycero-3-phosphoethanolamine + Water => Ethanolamine + Glycerol 3-phosphate + proton in the cytosol. Glycerophosphodiester phosphodiesterase (Glycerophosphoethanolamine) (EC 3.1.4.46), encoded by WMW_RS14345 or WMW_RS11835 or WMW_RS11150 or WMW_RS06225. MetaNetX MNXR2803.
- 1-Acyl-sn-glycero-3-phosphoethanolamine (n-C14:0) + Water => sn-Glycero-3-phosphoethanolamine + proton + tetradecanoate (n-C14:0) in the cytosol. Lysophospholipase L1 (2-acylglycerophosphoethanolamine, n-C14:0) (EC 3.1.1.5), encoded by WMW_RS03965. MetaNetX MNXR3277.
- 1-Acyl-sn-glycero-3-phosphoethanolamine (n-C14:1) + Water => sn-Glycero-3-phosphoethanolamine + proton + tetradecenoate (n-C14:1) in the cytosol. Lysophospholipase L1 (2-acylglycerophosphoethanolamine, n-C14:1) (EC 3.1.1.5), encoded by WMW_RS03965. MetaNetX MNXR94195.
- 1-Acyl-sn-glycero-3-phosphoethanolamine (n-C16:0) + Water => sn-Glycero-3-phosphoethanolamine + proton + Hexadecanoate (n-C16:0) in the cytosol. Lysophospholipase L1 (2-acylglycerophosphoethanolamine, n-C16:0) (EC 3.1.1.5), encoded by WMW_RS03965. MetaNetX MNXR3279.
- 1-Acyl-sn-glycero-3-phosphoethanolamine (n-C16:1) + Water => sn-Glycero-3-phosphoethanolamine + proton + Hexadecenoate (n-C16:1) in the cytosol. Lysophospholipase L1 (2-acylglycerophosphoethanolamine, n-C16:1) (EC 3.1.1.5), encoded by WMW_RS03965. MetaNetX MNXR94196.
- 1-Acyl-sn-glycero-3-phosphoethanolamine (n-C18:0) + Water => sn-Glycero-3-phosphoethanolamine + proton + octadecanoate (n-C18:0) in the cytosol. Lysophospholipase L1 (2-acylglycerophosphoethanolamine, n-C18:0) (EC 3.1.1.5), encoded by WMW_RS03965. MetaNetX MNXR80382.
- 1-Acyl-sn-glycero-3-phosphoethanolamine (n-C18:1) + Water => sn-Glycero-3-phosphoethanolamine + proton + octadecenoate (n-C18:1) in the cytosol. Lysophospholipase L1 (2-acylglycerophosphoethanolamine, n-C18:1) (EC 3.1.1.5), encoded by WMW_RS03965. MetaNetX MNXR80383.
- 1-Acyl-sn-glycero-3-phosphoglycerol (n-C12:0) + Water => laurate + Glycerophosphoglycerol + proton in the cytosol. Lysophospholipase L1 (2-acylglycerophosphoglycerol, n-C12:0) (EC 3.1.1.5), encoded by WMW_RS03965. MetaNetX MNXR94197.
- Glycerophosphoglycerol + Water => Glycerol 3-phosphate + Glycerol + proton in the cytosol. Glycerophosphodiester phosphodiesterase (Glycerophosphoglycerol) (EC 3.1.4.46), encoded by WMW_RS11835 or WMW_RS11150 or WMW_RS06225 or WMW_RS14345. MetaNetX MNXR69183.
- 1-Acyl-sn-glycero-3-phosphoglycerol (n-C14:0) + Water => Glycerophosphoglycerol + proton + tetradecanoate (n-C14:0) in the cytosol. Lysophospholipase L1 (2-acylglycerophosphoglycerol, n-C14:0) (EC 3.1.1.5), encoded by WMW_RS03965. MetaNetX MNXR94198.
- 1-Acyl-sn-glycero-3-phosphoglycerol (n-C14:1) + Water => Glycerophosphoglycerol + proton + tetradecenoate (n-C14:1) in the cytosol. Lysophospholipase L1 (2-acylglycerophosphoglycerol, n-C14:1) (EC 3.1.1.5), encoded by WMW_RS03965. MetaNetX MNXR94199.
- 1-Acyl-sn-glycero-3-phosphoglycerol (n-C16:0) + Water => Glycerophosphoglycerol + proton + Hexadecanoate (n-C16:0) in the cytosol. Lysophospholipase L1 (2-acylglycerophosphoglycerol, n-C16:0) (EC 3.1.1.5), encoded by WMW_RS03965. MetaNetX MNXR94200.
- 1-Acyl-sn-glycero-3-phosphoglycerol (n-C16:1) + Water => Glycerophosphoglycerol + proton + Hexadecenoate (n-C16:1) in the cytosol. Lysophospholipase L1 (2-acylglycerophosphoglycerol, n-C16:1) (EC 3.1.1.5), encoded by WMW_RS03965. MetaNetX MNXR94201.
- 1-Acyl-sn-glycero-3-phosphoglycerol (n-C18:0) + Water => Glycerophosphoglycerol + proton + octadecanoate (n-C18:0) in the cytosol. Lysophospholipase L1 (2-acylglycerophosphoglycerol, n-C18:0) (EC 3.1.1.5), encoded by WMW_RS03965. MetaNetX MNXR94202.
- 1-Acyl-sn-glycero-3-phosphoglycerol (n-C18:1) + Water => Glycerophosphoglycerol + proton + octadecenoate (n-C18:1) in the cytosol. Lysophospholipase L1 (2-acylglycerophosphoglycerol, n-C18:1) (EC 3.1.1.5), encoded by WMW_RS03965. MetaNetX MNXR69346.
- 2-dodecanoyl-sn-glycerol 3-phosphate + Water => laurate + Glycerol 3-phosphate + 2 proton in the cytosol. Lysophospholipase L2 (2-acylglycerophosphotidate, n-C12:0) (EC 3.1.1.5), encoded by WMW_RS03965. MetaNetX MNXR69347.
- 2-tetradecanoyl-sn-glycerol 3-phosphate + Water => Glycerol 3-phosphate + 2 proton + tetradecanoate (n-C14:0) in the cytosol. Lysophospholipase L2 (2-acylglycerophosphotidate, n-C14:0) (EC 3.1.1.5), encoded by WMW_RS03965. MetaNetX MNXR69348.
- 2-tetradec-7-enoyl-sn-glycerol 3-phosphate + Water => Glycerol 3-phosphate + 2 proton + tetradecenoate (n-C14:1) in the cytosol. Lysophospholipase L2 (2-acylglycerophosphotidate, n-C14:1) (EC 3.1.1.5), encoded by WMW_RS03965. MetaNetX MNXR69349.
- 2-hexadecanoyl-sn-glycerol 3-phosphate + Water => Glycerol 3-phosphate + 2 proton + Hexadecanoate (n-C16:0) in the cytosol. Lysophospholipase L2 (2-acylglycerophosphotidate, n-C16:0) (EC 3.1.1.5), encoded by WMW_RS03965. MetaNetX MNXR83224.
- 2-hexadec-9-enoyl-sn-glycerol 3-phosphate + Water => Glycerol 3-phosphate + 2 proton + Hexadecenoate (n-C16:1) in the cytosol. Lysophospholipase L2 (2-acylglycerophosphotidate, n-C16:1) (EC 3.1.1.5), encoded by WMW_RS03965. MetaNetX MNXR80385.
- 2-octadecanoyl-sn-glycerol 3-phosphate + Water => Glycerol 3-phosphate + 2 proton + octadecanoate (n-C18:0) in the cytosol. Lysophospholipase L2 (2-acylglycerophosphotidate, n-C18:0) (EC 3.1.1.5), encoded by WMW_RS03965. MetaNetX MNXR83225.
- 2-octadec-11-enoyl-sn-glycerol 3-phosphate + Water => Glycerol 3-phosphate + 2 proton + octadecenoate (n-C18:1) in the cytosol. Lysophospholipase L2 (2-acylglycerophosphotidate, n-C18:1) (EC 3.1.1.5), encoded by WMW_RS03965. MetaNetX MNXR69352.
- 2-Acyl-sn-glycero-3-phosphoethanolamine (n-C12:0) + Water => laurate + sn-Glycero-3-phosphoethanolamine + proton in the cytosol. Lysophospholipase L2 (2-acylglycerophosphoethanolamine, n-C12:0) (EC 3.1.1.5), encoded by WMW_RS03965. MetaNetX MNXR94217.
- 2-Acyl-sn-glycero-3-phosphoethanolamine (n-C14:0) + Water => sn-Glycero-3-phosphoethanolamine + proton + tetradecanoate (n-C14:0) in the cytosol. Lysophospholipase L2 (2-acylglycerophosphoethanolamine, n-C14:0) (EC 3.1.1.5), encoded by WMW_RS03965. MetaNetX MNXR3312.
- 2-Acyl-sn-glycero-3-phosphoethanolamine (n-C14:1) + Water => sn-Glycero-3-phosphoethanolamine + proton + tetradecenoate (n-C14:1) in the cytosol. Lysophospholipase L2 (2-acylglycerophosphoethanolamine, n-C14:1) (EC 3.1.1.5), encoded by WMW_RS03965. MetaNetX MNXR94218.
- 2-Acyl-sn-glycero-3-phosphoethanolamine (n-C16:0) + Water => sn-Glycero-3-phosphoethanolamine + proton + Hexadecanoate (n-C16:0) in the cytosol. Lysophospholipase L2 (2-acylglycerophosphoethanolamine, n-C16:0) (EC 3.1.1.5), encoded by WMW_RS03965. MetaNetX MNXR69370.
- 2-Acyl-sn-glycero-3-phosphoethanolamine (n-C16:1) + Water => sn-Glycero-3-phosphoethanolamine + proton + Hexadecenoate (n-C16:1) in the cytosol. Lysophospholipase L2 (2-acylglycerophosphoethanolamine, n-C16:1) (EC 3.1.1.5), encoded by WMW_RS03965. MetaNetX MNXR94219.
- 2-Acyl-sn-glycero-3-phosphoethanolamine (n-C18:0) + Water => sn-Glycero-3-phosphoethanolamine + proton + octadecanoate (n-C18:0) in the cytosol. Lysophospholipase L2 (2-acylglycerophosphoethanolamine, n-C18:0) (EC 3.1.1.5), encoded by WMW_RS03965. MetaNetX MNXR69371.
- 2-Acyl-sn-glycero-3-phosphoethanolamine (n-C18:1) + Water => sn-Glycero-3-phosphoethanolamine + proton + octadecenoate (n-C18:1) in the cytosol. Lysophospholipase L2 (2-acylglycerophosphoethanolamine, n-C18:1) (EC 3.1.1.5), encoded by WMW_RS03965. MetaNetX MNXR94220.
- 2-Acyl-sn-glycero-3-phosphoglycerol (n-C12:0) + Water => laurate + Glycerophosphoglycerol + proton in the cytosol. Lysophospholipase L2 (2-acylglycerophosphoglycerol, n-C12:0) (EC 3.1.1.5), encoded by WMW_RS03965. MetaNetX MNXR94221.
- 2-Acyl-sn-glycero-3-phosphoglycerol (n-C14:0) + Water => Glycerophosphoglycerol + proton + tetradecanoate (n-C14:0) in the cytosol. Lysophospholipase L2 (2-acylglycerophosphoglycerol, n-C14:0) (EC 3.1.1.5), encoded by WMW_RS03965. MetaNetX MNXR94222.
- 2-Acyl-sn-glycero-3-phosphoglycerol (n-C14:1) + Water => Glycerophosphoglycerol + proton + tetradecenoate (n-C14:1) in the cytosol. Lysophospholipase L2 (2-acylglycerophosphoglycerol, n-C14:1) (EC 3.1.1.5), encoded by WMW_RS03965. MetaNetX MNXR94223.
- 2-Acyl-sn-glycero-3-phosphoglycerol (n-C16:0) + Water => Glycerophosphoglycerol + proton + Hexadecanoate (n-C16:0) in the cytosol. Lysophospholipase L2 (2-acylglycerophosphoglycerol, n-C16:0) (EC 3.1.1.5), encoded by WMW_RS03965. MetaNetX MNXR94224.
- 2-Acyl-sn-glycero-3-phosphoglycerol (n-C16:1) + Water => Glycerophosphoglycerol + proton + Hexadecenoate (n-C16:1) in the cytosol. Lysophospholipase L2 (2-acylglycerophosphoglycerol, n-C16:1) (EC 3.1.1.5), encoded by WMW_RS03965. MetaNetX MNXR94225.
- 2-Acyl-sn-glycero-3-phosphoglycerol (n-C18:0) + Water => Glycerophosphoglycerol + proton + octadecanoate (n-C18:0) in the cytosol. Lysophospholipase L2 (2-acylglycerophosphoglycerol, n-C18:0) (EC 3.1.1.5), encoded by WMW_RS03965. MetaNetX MNXR94226.
- 2-Acyl-sn-glycero-3-phosphoglycerol (n-C18:1) + Water => Glycerophosphoglycerol + proton + octadecenoate (n-C18:1) in the cytosol. Lysophospholipase L2 (2-acylglycerophosphoglycerol, n-C18:1) (EC 3.1.1.5), encoded by WMW_RS03965. MetaNetX MNXR94227.

Subsystem: Glycerophospholipid metabolism